1441379.3 (emmamglass/PATHGENN): Galactose metabolism
Organism: Mycoplasmoides pneumoniae M29
6 reactions and 3 genes.
The model file names no subsystems; reactions are grouped by the subsystem or pathway that their identifiers have in BiGG, VMH, KEGG or MetaCyc, so a group may be only a fragment of its pathway.
Gene identifiers with a prefix, such as mpn:MPN257, appear to be sequence matches in KEGG and can belong to other species.

reaction | equation | compartment | EC | gene rule | PMID
4-epimerase | UDP-glucose ⇌ UDP-galactose | cytosol | 5.1.3.2 | mpn:MPN257 | -
UDP-D-galactopyranose furanomutase | UDP-galactose ⇌ UDP-D-galacto-1,4-furanose | cytosol | 5.4.99.9 | mpb:C985_0277 | -
CTP:D-Tagatose 6-phosphate 1-phosphotransferase | CTP + D-Tagatose 6-phosphate ⇌ D-Tagatose 1,6-biphosphate + H+ + CDP | cytosol | 2.7.1.11 | mpn:MPN302 | -
ITP:D-Tagatose 6-phosphate 1-phosphotransferase | ITP + D-Tagatose 6-phosphate ⇌ H+ + IDP + D-Tagatose 1,6-biphosphate | cytosol | 2.7.1.11 | mpn:MPN302 | -
UTP:D-Tagatose 6-phosphate 1-phosphotransferase | UTP + D-Tagatose 6-phosphate ⇌ UDP + H+ + D-Tagatose 1,6-biphosphate | cytosol | 2.7.1.11 | mpn:MPN302 | -
ATP:D-tagatose-6-phosphate 1-phosphotransferase | ATP + D-Tagatose 6-phosphate ⇌ ADP + H+ + D-Tagatose 1,6-biphosphate | cytosol | 2.7.1.11, 2.7.1.144, 2.7.1.56 | mpn:MPN302 | -